One subsystem of AGORA2 Salmonella enterica subsp enterica serovar Enteritidis str CDC 2010K 1558, a genome-scale metabolic model of Salmonella enterica subsp enterica serovar Enteritidis str CDC 2010K 1558, version 2.01: 33 reactions and 32 genes.

- 5-Deoxyadenosine + Water -> 5-deoxyribose + Adenine in the cytosol. 5-deoxyadenosine nuclosidase, no gene assigned.
- N(2)-acetyl-L-ornithine + 2-Oxoglutarate <-> 2-acetamido-5-oxopentanoate + L-glutamate in the cytosol. acetylornithine transaminase (EC 2.6.1.11), encoded by 885380.3.399_7.peg.
- ATP + L-glutamate -> ADP + L-Glutamate 5-phosphate in the cytosol. glutamate 5-kinase (EC 2.7.2.11), encoded by 885380.3.1179.peg.
- L-Glutamate 5-phosphate + proton + Nicotinamide adenine dinucleotide phosphate - reduced <-> L-Glutamate 5-semialdehyde + Nicotinamide adenine dinucleotide phosphate + hydrogenphosphate in the cytosol. Glutamate-5-semialdehyde dehydrogenase, reversible (EC 1.2.1.41), encoded by 885380.3.1180.peg.
- N(2)-acetyl-L-ornithine + L-glutamate <-> N-acetyl-L-glutamate(2-) + Ornithine in the cytosol. ornithine transacetylase (EC 2.3.1.35), encoded by 885380.3.400.peg.
- N-acetyl-L-glutamate(2-) + ATP -> N-acetyl-L-gamma-glutamyl phosphate(3-) + ADP in the cytosol. acetylglutamate kinase (EC 2.7.2.8), encoded by SEEE1558_RS25920.
- S-Adenosyl-L-methionine + proton -> S-Adenosylmethioninamine + Carbon dioxide in the cytosol. Adenosylmethionine Decarboxylase (EC 4.1.1.50), encoded by SEEE1558_RS32205.
- Allophanate + Water + 3 proton -> 2 Carbon dioxide + 2 Ammonium in the cytosol. allophanate hydrolase (EC 3.5.1.54), encoded by SEEE1558_RS38355 and SEEE1558_RS38350.
- 4-Guanidinobutanamide + Water -> 4-Guanidinobutanoate + Ammonium in the cytosol. amidase (EC 3.5.1.4), encoded by SEEE1558_RS29475 or SEEE1558_RS31035.
- Water + 2-Phenylacetamide -> Ammonium + phenylacetate in the cytosol. amidase (EC 3.5.1.4), encoded by SEEE1558_RS29475 or SEEE1558_RS31035.
- Acetamide + Water -> Acetate + Ammonium in the cytosol. amidase (EC 3.5.1.4), encoded by SEEE1558_RS31035 or SEEE1558_RS29475.
- Acrylamide + Water -> acrylate + Ammonium in the cytosol. amidase (EC 3.5.1.4), encoded by SEEE1558_RS29475 or SEEE1558_RS31035.
- L-arginine + Water -> L-citrulline + Ammonium in the cytosol. Arginine deiminase (EC 3.5.3.6), encoded by SEEE1558_RS41715.
- L-arginine + proton -> agmatinium(2+) + Carbon dioxide in the cytosol. arginine decarboxylase (EC 4.1.1.19), encoded by SEEE1558_RS40990 or SEEE1558_RS45115.
- agmatinium(2+) + Water -> Putrescine + Urea in the cytosol. agmatinase (EC 3.5.3.11), encoded by SEEE1558_RS45075.
- 2-Oxoglutarate + Putrescine -> 4-Aminobutanal + L-glutamate in the cytosol. Putrescine Transaminase (EC 2.6.1.29), encoded by SEEE1558_RS45765.
- L-arginine + Succinyl-CoA -> Coenzyme A + proton + N2-Succinyl-L-arginine in the cytosol. Arginine succinyltransferase (EC 2.3.1.109), encoded by SEEE1558_RS37065.
- 2 Water + 2 proton + N2-Succinyl-L-arginine -> Carbon dioxide + 2 Ammonium + N2-Succinyl-L-ornithine in the cytosol. Succinylarginine dihydrolase (EC 2.6.1.69), encoded by SEEE1558_RS37055.
- 2-Oxoglutarate + N2-Succinyl-L-ornithine -> L-glutamate + N2-Succinyl-L-glutamate 5-semialdehyde in the cytosol. Succinylornithine transaminase (EC 2.6.1.81), encoded by SEEE1558_RS37070.
- Water + Nicotinamide adenine dinucleotide + N2-Succinyl-L-glutamate 5-semialdehyde -> 2 proton + Nicotinamide adenine dinucleotide - reduced + N2-Succinyl-L-glutamate in the cytosol. Succinylglutamic semialdehyde dehydrogenase (EC 1.2.1.71), encoded by SEEE1558_RS37060.
- Water + N2-Succinyl-L-glutamate -> L-glutamate + Succinate in the cytosol. Succinylglutamate desuccinylase (EC 3.5.1.96), encoded by SEEE1558_RS37050.
- ATP + Carbon dioxide + Ammonium <-> ADP + Carbamoyl phosphate + 2 proton in the cytosol. Carbamate kinase (EC 2.7.2.2), encoded by SEEE1558_RS41710 or SEEE1558_RS30585.
- 2-Oxoglutarate + erythro-4-hydroxy-L-glutamate(1-) -> 4-hydroxy-2-oxoglutarate(2-) + L-glutamate in the cytosol. L-Erythro-4-Hydroxyglutamate:2-Oxoglutarate Aminotransferase (EC 2.6.1.1), encoded by SEEE1558_RS32940 or SEEE1558_RS26005.
- 4-hydroxy-2-oxoglutarate(2-) <-> glyoxylate + Pyruvate in the cytosol. 2-dehydro-3-deoxy-phosphogluconate aldolase (EC 4.1.2.14), encoded by (SEEE1558_RS34030 or SEEE1558_RS40145 or SEEE1558_RS41620) and SEEE1558_RS34030.
- 5-Methylthioadenosine + Water -> 5-Methylthio-D-ribose + Adenine in the cytosol. methylthioadenosine nucleosidase (EC 3.2.2.16), encoded by SEEE1558_RS31995 and SEEE1558_RS31995.
- Nicotinamide adenine dinucleotide phosphate + L-proline <-> 1-Pyrroline-5-carboxylate + 2 proton + Nicotinamide adenine dinucleotide phosphate - reduced in the cytosol. L-ProlineNADP+ 5-oxidoreductase (EC 1.5.1.2), encoded by SEEE1558_RS29865.
- Nicotinamide adenine dinucleotide + L-proline -> 1-Pyrroline-5-carboxylate + 2 proton + Nicotinamide adenine dinucleotide - reduced in the cytosol. L-ProlineNAD+ 5-Oxidoreductase (EC 1.5.1.2, 1.5.99.8), encoded by SEEE1558_RS29865.
- Flavin adenine dinucleotide oxidized + L-proline -> 1-Pyrroline-5-carboxylate + Flavin adenine dinucleotide reduced + proton in the cytosol. Proline Dehydrogenase (EC 1.5.-.-, 1.5.99.8), encoded by SEEE1558_RS33340.
- trans-4-hydroxy-L-proline + Flavin adenine dinucleotide oxidized <-> L-1-Pyrroline-3-hydroxy-5-carboxylate + Flavin adenine dinucleotide reduced + proton in the cytosol. Proline dehydrogenase (trans-4-Hydroxy-L-proline) (EC 1.5.99.8), encoded by SEEE1558_RS33340.
- Glutathionylspermidine + Water -> Reduced glutathione + Spermidine in the cytosol. Glutathionylspermidine amidase (EC 3.5.1.78), encoded by SEEE1558_RS45370.
- ATP + Reduced glutathione + Spermidine -> ADP + Glutathionylspermidine + proton + hydrogenphosphate in the cytosol. Glutathionylspermidine synthetase (EC 6.3.1.8), encoded by SEEE1558_RS45370.
- Acetyl-CoA + Spermidine -> N(1)-acetylspermidinium(2+) + Coenzyme A + proton in the cytosol. Spermidine acetyltransferase (EC 2.3.1.57), encoded by SEEE1558_RS36115.
- Acetyl-CoA + Spermidine -> Coenzyme A + proton + N(8)-acetylspermidinium(2+) in the cytosol. Spermidine acetyltransferase (N8) (EC 2.3.1.57, 2.6.1.29), encoded by SEEE1558_RS36115.

Subsystem: Arginine and proline metabolism